Reactions with no subsystem in Campylobacter jejuni (strain RM1221) (part 3 of 3)
Subsystem of Path2Models BMID000000141950, a genome-scale metabolic model of Campylobacter jejuni (strain RM1221). It holds 427 reactions and 254 genes.

286. MNXR64187_i, EC 6.2.1.5
   ADP + phosphate + succinyl-CoA <=> CoA + succinate(2-) + ATP  (intracellular)
   Genes: MetaCyc_GJC0_652_MONOMER or MetaCyc_GJC0_653_MONOMER

287. MNXR444_i, EC 4.2.1.3
   H2O + cis-aconitate(3-) <=> D-threo-isocitrate(3-)  (intracellular)
   Genes: MetaCyc_GJC0_942_MONOMER

288. RXN-14047
   citrate <=> D-threo-isocitrate(3-)  (intracellular)
   Genes: MetaCyc_GJC0_942_MONOMER

289. MNXR3069_i, EC 1.1.1.42
   D-threo-isocitrate(3-) + NADP(+) <=> CO(2) + 2-oxoglutarate + NADPH  (intracellular)
   Genes: MetaCyc_GJC0_650_MONOMER

290. MNXR62712_i, EC 2.6.1.-
   H(+) + 2-oxoglutarate + an aminated amine donor <=> L-glutamate + a deaminated amine donor  (intracellular)

291. L-Lysine:2-oxoglutarate 6-aminotransferase (MNXR33709_i), EC 2.6.1.36
   2-oxoglutarate + L-lysinium(1+) <=> allysine zwitterion + L-glutamate  (intracellular)
   Genes: MetaCyc_GJC0_283_MONOMER
   KEGG R00457

292. MNXR61480_i, EC 1.2.7.3
   CO(2) + 2 reduced ferredoxin + succinyl-CoA <=> CoA + 2 oxidized ferredoxin + 2-oxoglutarate  (intracellular)
   Genes: MetaCyc_GJC0_654_MONOMER or MetaCyc_GJC0_655_MONOMER or MetaCyc_GJC0_656_MONOMER or MetaCyc_GJC0_657_MONOMER

293. R03758 (MNXR731_i), EC 1.1.1.103
   2 H(+) + L-2-amino-3-oxobutanoate <=> ammonioacetone + CO(2)  (intracellular)
   KEGG R03758

294. MNXR37828_i, EC 1.14.13.-
   3 H(+) + NADP(+) + divinyl protochlorophyllide a <=> NADPH + 131-oxo-magnesium-protoporphyrin IX 13-monomethyl ester  (intracellular)

295. MNXR37827_i, EC 1.14.13.-
   3 H(+) + NADP(+) + 131-oxo-magnesium-protoporphyrin IX 13-monomethyl ester <=> NADPH + 131-hydroxy-magnesium-protoporphyrin IX 13-monomethyl ester  (intracellular)

296. MNXR52397_i, EC 1.14.13.-
   H2O + NADPH + magnesium-protoporphyrin IX 13-monomethyl ester <=> 3 H(+) + NADP(+) + 131-hydroxy-magnesium-protoporphyrin IX 13-monomethyl ester  (intracellular)

297. MNXR62989_i, EC 1.1.1.100
   H(+) + NADPH + 3-oxo-docosapentaenoyl-CoA <=> NADP(+) + 3-hydroxy-docosapentaenoyl-CoA  (intracellular)
   Genes: MetaCyc_GJC0_495_MONOMER

298. MNXR23861_i, EC 1.1.1.100
   H(+) + NADPH + an acetoacetyl-[acp] <=> NADP(+) + a (R)-3-hydroxybutanoyl-[acp]  (intracellular)
   Genes: MetaCyc_GJC0_495_MONOMER

299. MNXR20006_i, EC 4.2.1.59
   H2O + a crotonyl-[acp] <=> a (R)-3-hydroxybutanoyl-[acp]  (intracellular)

300. MNXR62733_i, EC 1.1.1.100
   H(+) + NADPH + 3-oxo-eicosatrienoyl-CoA <=> NADP(+) + 3-hydroxy-eicosatrienoyl-CoA  (intracellular)
   Genes: MetaCyc_GJC0_495_MONOMER

301. MNXR20969_i, EC 1.1.1.100
   H(+) + a 3-oxo-cis-Δ9-hexadecenoyl-[acp] + NADPH <=> a 3R-hydroxy cis Δ9-hexadecenoyl-[acp] + NADP(+)  (intracellular)
   Genes: MetaCyc_GJC0_495_MONOMER

302. MNXR20970_i, EC 4.2.1.59
   a 3R-hydroxy cis Δ9-hexadecenoyl-[acp] <=> a trans-Δ3-cis-Δ9-hexadecenoyl-[acp] + H2O  (intracellular)

303. MNXR62742_i, EC 1.1.1.100
   H(+) + NADPH + a 3-oxo-docosapentaenoyl [acp] <=> NADP(+) + 3R-hydroxy-docosapentaenoyl [acp]  (intracellular)
   Genes: MetaCyc_GJC0_495_MONOMER

304. MNXR64056_i, EC 1.1.1.100
   H(+) + a cis,cis-delta7,25-3-oxo-C44:2-[acp] + NADPH <=> a cis,cis-delta7,25-3-hydroxyC44:2-[acp] + NADP(+)  (intracellular)
   Genes: MetaCyc_GJC0_495_MONOMER

305. MNXR64017_i, EC 1.1.1.100
   H(+) + a cis,cis-delta15,33-3-oxo-C52:2-[acp] + NADPH <=> a cis,cis-delta15,33-3-hydroxy C52:2-[acp] + NADP(+)  (intracellular)
   Genes: MetaCyc_GJC0_495_MONOMER

306. MNXR64024_i, EC 1.1.1.100
   H(+) + a cis,cis-delta5,23-3-oxo-C42:2-[acp] + NADPH <=> a cis,cis-delta5,23-3-hydroxyC42:2-[acp] + NADP(+)  (intracellular)
   Genes: MetaCyc_GJC0_495_MONOMER

307. MNXR19616_i, EC 1.1.1.100
   H(+) + NADPH + a 3-oxoacyl-[acp] <=> NADP(+) + a (3R)-3-hydroxyacyl-[acyl-carrier protein]  (intracellular)
   Genes: MetaCyc_GJC0_495_MONOMER

308. MNXR19611_i, EC 4.2.1.59
   H2O + a trans-2-enoyl-[acyl-carrier protein] <=> a (3R)-3-hydroxyacyl-[acyl-carrier protein]  (intracellular)

309. MNXR21510_i, EC 1.1.1.100
   H(+) + a 3-oxo-pimelyl-[acp] methyl ester + NADPH <=> a 3R-hydroxypimelyl-[acp] methyl ester + NADP(+)  (intracellular)

310. MNXR21511_i, EC 4.2.1.59
   a 3R-hydroxypimelyl-[acp] methyl ester <=> an enoylpimelyl-[acp] methyl ester + H2O  (intracellular)

311. MNXR64040_i, EC 1.1.1.100
   H(+) + a cis,cis-delta7,19-3-oxo-C38:2-[acp] + NADPH <=> a cis,cis-delta7,19-3-hydroxyC38:2-[acp] + NADP(+)  (intracellular)
   Genes: MetaCyc_GJC0_495_MONOMER

312. MNXR64074_i, EC 1.1.1.100
   H(+) + a cis,cis-delta21,39-3-oxo-C58:2-[acp] + NADPH <=> a cis,cis-delta21,39-3-hydroxyC58:2-[acp] + NADP(+)  (intracellular)
   Genes: MetaCyc_GJC0_495_MONOMER

313. R09093 (MNXR18591_i)
   (6R)-5,10-methylenetetrahydrofolate + H2O <=> formaldehyde + (6S)-5,6,7,8-tetrahydrofolate  (intracellular)
   KEGG R09093

314. methanol:hydrogen-peroxide oxidoreductase (MNXR4427_i), EC 1.11.1.21, 1.11.1.6, 1.11.1.7
   2 H2O + formaldehyde <=> methanol + hydrogen peroxide  (intracellular)
   Genes: CJE1576
   KEGG R00602

315. MNXR62026_i, EC 2.1.2.9
   (6S)-5,6,7,8-tetrahydrofolate + N-formylmethionyl-tRNA(fMet) <=> 10-formyltetrahydrofolate(2-) + L-methionyl-tRNA(fMet)  (intracellular)
   Genes: MetaCyc_GJC0_97_MONOMER

316. MNXR62049_i, EC 1.9.6.1
   nitrite + ferricytochrome <=> nitrate + ferrocytochrome  (intracellular)

317. RXN-13991
   a 7,8-dihydroxy-long-chain acyl-[acp]: + dioxygen + a reduced flavodoxin <=> 7-oxoheptanoyl-[acyl-carrier-protein]: + an n-alkanal + 2 H2O + an oxidized flavodoxin  (intracellular)

318. RXN-13834
   acyl-[acyl-carrier protein] + 2 a reduced flavodoxin + 3 dioxygen <=> a pimelyl-[acp] + an n-alkanal + 2 an oxidized flavodoxin + 3 H2O + H(+)  (intracellular)

319. RXN-13836
   a 7-hydroxy-long-chain acyl-[acp]: + a reduced flavodoxin + dioxygen <=> a 7,8-dihydroxy-long-chain acyl-[acp]: + an oxidized flavodoxin + H2O  (intracellular)

320. RXN-13835
   acyl-[acyl-carrier protein] + a reduced flavodoxin + dioxygen <=> a 7-hydroxy-long-chain acyl-[acp]: + an oxidized flavodoxin + H2O  (intracellular)

321. MNXR61914_i, EC 1.9.3.1
   2 H2O + 4 ferricytochrome c <=> 4 a reduced c-type cytochrome + dioxygen  (intracellular)
   Genes: MetaCyc_GJC0_1690_MONOMER or MetaCyc_GJC0_1691_MONOMER or MetaCyc_GJC0_1692_MONOMER or MetaCyc_GJC0_1693_MONOMER

322. MNXR22261_i, EC 1.4.3.19
   H(+) + 2-iminoacetate + hydrogen peroxide <=> glycine + dioxygen  (intracellular)

323. MNXR22557_i
   pyruvate + hydroxylamine <=> H2O + pyruvate oxime  (intracellular)

324. MNXR62044_i, EC 2.5.1.56
   H2O + N-acetyl-alpha-D-mannosamine + phosphoenolpyruvate <=> phosphate + N-acetylneuraminate  (intracellular)
   Genes: MetaCyc_GJC0_1540_MONOMER or MetaCyc_GJC0_1544_MONOMER

325. MNXR63849_i, EC 2.7.7.43
   H(+) + diphosphate(3-) + CMP-N-acetyl-beta-neuraminate <=> CTP(3-) + N-acetylneuraminate  (intracellular)
   Genes: MetaCyc_GJC0_1534_MONOMER

326. MNXR63932_i, EC 2.7.7.41
   H(+) + a 1,2-diacylglycerol-3-phosphate + CTP(3-) <=> diphosphate(3-) + a CDP-2,3,4-saturated-diacylglycerol  (intracellular)
   Genes: MetaCyc_GJC0_1564_MONOMER

327. MNXR24304_i, EC 2.1.3.-
   diphosphate(3-) + AMP + MONOMER0-4166 + phosphate <=> carbamoyl phosphate(2-) + EG10487-MONOMER + ATP  (intracellular)
   Genes: MetaCyc_GJC0_742_MONOMER

328. CTP:N-acylneuraminate cytidylyltransferase (MNXR57146_i), EC 2.7.7.43
   diphosphate(3-) + CMP-N-acyl-beta-neuraminate <=> N-acylneuraminate + CTP(3-)  (intracellular)
   Genes: MetaCyc_GJC0_1534_MONOMER
   KEGG R02599

329. MNXR63935_i, EC 2.5.1.75
   Dimethylallyl diphosphate + polynucleotide <=> diphosphate(3-) + a tRNA containing N6-dimethylallyladenosine  (intracellular)
   Genes: MetaCyc_GJC0_165_MONOMER

330. MNXR20176_i, EC 6.3.4.15
   a biotinylated [BCCP monomer] + diphosphate(3-) + AMP <=> a [biotin-carboxyl-carrier protein monomer] + ATP + biotin  (intracellular)
   Genes: MetaCyc_GJC0_98_MONOMER

331. Deoxynucleoside triphosphate:DNA deoxynucleotidyltransferase (MNXR59141_i), EC 2.7.7.31, 2.7.7.49, 2.7.7.7
   2'-deoxyribonucleoside triphosphate + DNA <=> diphosphate(3-) + DNA  (intracellular)
   Genes: MetaCyc_GJC0_512_MONOMER or MetaCyc_GJC0_750_MONOMER or MetaCyc_GJC0_2_MONOMER or MetaCyc_GJC0_388_MONOMER or MetaCyc_GJC0_704_MONOMER or MetaCyc_GJC0_833_MONOMER or MetaCyc_GJC0_1319_MONOMER
   KEGG R00379

332. MNXR36846_i, EC 3.1.11.2
   DNA <=> DNA + a nucleoside monophosphate  (intracellular)
   Genes: MetaCyc_GJC0_310_MONOMER

333. MNXR61637_i, EC 3.1.11.6
   H2O + single-stranded DNA <=> a single-stranded oligodeoxyribonucleotide + a nucleoside monophosphate  (intracellular)
   Genes: MetaCyc_GJC0_1227_MONOMER or MetaCyc_GJC0_375_MONOMER

334. MNXR61655_i, EC 3.1.26.4
   H2O + a RNA-DNA hybrid <=> DNA + a nucleoside monophosphate  (intracellular)
   Genes: MetaCyc_GJC0_9_MONOMER or MetaCyc_GJC0_1842_MONOMER

335. MNXR38001_i, EC 3.1.13.5
   a tRNA precursor with a 5' extension and a short 3' extension <=> a tRNA precursor with a 5' extension + a nucleoside monophosphate  (intracellular)

336. MNXR24308_i, EC 3.1.26.5
   a tRNA precursor with a 5' extension <=> a single-stranded RNA + an uncharged tRNA  (intracellular)
   Genes: MetaCyc_GJC0_1067_MONOMER

337. MNXR19665_i, EC 3.1.26.5
   a tRNA precursor with a 5' extension and a short 3' extension <=> a single-stranded RNA + a tRNA precursor with a short 3' extension  (intracellular)
   Genes: MetaCyc_GJC0_1067_MONOMER

338. MNXR19663_i, EC 3.1.26.3
   RNase III mRNA processing substrate <=> RNase III processing product mRNA + 2 a single-stranded RNA  (intracellular)
   Genes: MetaCyc_GJC0_1841_MONOMER

339. MNXR38002_i, EC 3.1.13.5
   a tRNA precursor with a short 3' extension <=> an uncharged tRNA + a nucleoside monophosphate  (intracellular)

340. MNXR38000_i, EC 2.7.7.56
   ribonucleoside diphosphate + an uncharged tRNA <=> a tRNA precursor with a short 3' extension + phosphate  (intracellular)

341. MNXR37944_i, EC 3.1.13.1
   a tRNA precursor with a 5' extension and a long 3' trailer <=> a tRNA precursor with a 5' extension + a nucleoside monophosphate  (intracellular)
   Genes: MetaCyc_GJC0_751_MONOMER

342. MNXR37999_i, EC 2.7.7.56
   ribonucleoside diphosphate + a tRNA precursor with a 5' extension <=> a tRNA precursor with a 5' extension and a short 3' extension + phosphate  (intracellular)

343. MNXR24313_i, EC 3.1.26.12
   a polycistronic tRNA precursor <=> a tRNA precursor with a 5' extension and a short 3' extension + a polycistronic tRNA precursor  (intracellular)

344. MNXR37998_i, EC 3.1.13.1
   a tRNA precursor with a 5' extension and a long 3' trailer <=> a tRNA precursor with a 5' extension and a short 3' extension + a nucleoside monophosphate  (intracellular)
   Genes: MetaCyc_GJC0_1417_MONOMER

345. MNXR24306_i, EC 3.1.26.12
   a polycistronic tRNA precursor <=> a polycistronic tRNA precursor + a tRNA precursor with a 5' extension and a long 3' trailer  (intracellular)

346. MNXR63392_i, EC 2.5.1.-
   Dimethylallyl diphosphate + 3-methyl-1-(2,4,6-trihydroxyphenyl)butan-1-one <=> H(+) + 4-prenylphlorisovalerophenone + diphosphate(3-)  (intracellular)
   Genes: MetaCyc_GJC0_164_MONOMER

347. MNXR63391_i, EC 2.5.1.-
   diphosphate(3-) + diprenylphlorisovalerophenone <=> 4-prenylphlorisovalerophenone + Dimethylallyl diphosphate  (intracellular)
   Genes: MetaCyc_GJC0_164_MONOMER

348. MNXR63394_i, EC 2.5.1.-
   diphosphate(3-) + diprenylphlorisobutyrophenone <=> 4-prenylphlorisobutyrophenone + Dimethylallyl diphosphate  (intracellular)
   Genes: MetaCyc_GJC0_164_MONOMER

349. diphosphate phosphohydrolase (MNXR4373_i), EC 3.6.1.1
   H(+) + 2 phosphate <=> diphosphate(3-) + H2O  (intracellular)
   Genes: MetaCyc_GJC0_758_MONOMER
   KEGG R00004

350. MNXR14612_i, EC 2.7.7.48, 2.7.7.6
   diphosphate(3-) + RNA <=> RNA + ribonucleoside triphosphate  (intracellular)
   Genes: MetaCyc_GJC0_543_MONOMER or MetaCyc_GJC0_544_MONOMER or MetaCyc_GJC0_787_MONOMER or MetaCyc_GJC0_1436_MONOMER or MetaCyc_GJC0_1797_MONOMER

351. MNXR17217_i, EC 2.7.7.56, 2.7.7.8
   RNA + ribonucleoside diphosphate <=> RNA + phosphate  (intracellular)
   Genes: MetaCyc_GJC0_1417_MONOMER

352. ATP:nucleoside-diphosphate phosphotransferase (MNXR8314_i), EC 2.7.4.6
   H(+) + ATP + ribonucleoside diphosphate <=> ribonucleoside triphosphate + ADP  (intracellular)
   Genes: MetaCyc_GJC0_382_MONOMER
   KEGG R00331

353. MNXR62071_i, EC 2.7.7.19
   ATP + messenger RNA <=> diphosphate(3-) + messenger RNA  (intracellular)
   Genes: MetaCyc_GJC0_900_MONOMER

354. MNXR22800_i
   2 a biotinylated [BCCP monomer] <=> a biotinylated [BCCP dimer]  (intracellular)

355. MNXR61980_i, EC 2.3.1.46
   CoA + O-succinyl-L-homoserinate(1-) <=> L-homoserine zwitterion + succinyl-CoA  (intracellular)
   Genes: MetaCyc_GJC0_1937_MONOMER

356. MNXR22144_i, EC 3.1.1.32
   H2O + 1-palmitoyl-2-linoleoyl-phosphatidylcholine <=> H(+) + palmitate + 2-18:2(9Z,12Z)-lysophosphatidylcholine  (intracellular)

357. citrate hydroxymutase (MNXR30608_i), EC 4.2.1.3
   isocitrate(3-) <=> citrate  (intracellular)
   Genes: CJE0922
   KEGG R01324

358. 3-isopropylmalate dehydratase (MNXR6217_i), EC 4.2.1.33
   (2S)-2-isopropylmalate(2-) <=> (2R,3S)-3-isopropylmalate(2-)  (intracellular)
   Genes: CJE1887 or CJE1886 or MetaCyc_GJC0_1929_MONOMER or MetaCyc_GJC0_1930_MONOMER
   KEGG R10170

359. MNXR48354_i, EC 5.4.99.12
   a tRNA pseudouridine38-40 <=> a tRNA uridine38-40  (intracellular)
   Genes: MetaCyc_GJC0_934_MONOMER or MetaCyc_GJC0_1661_MONOMER

360. MNXR5507_i, EC 3.2.2.-
   H2O + cytidine <=> aldehydo-D-ribose + cytosine  (intracellular)

361. MNXR6175_i, EC 3.2.2.3
   H2O + uridine <=> uracil + aldehydo-D-ribose  (intracellular)

362. MNXR24255_i
   beta-D-ribose <=> aldehydo-D-ribose  (intracellular)

363. MNXR20082_i, EC 3.2.2.7
   H2O + adenosine <=> adenine + aldehydo-D-ribose  (intracellular)
   Genes: MetaCyc_GJC0_390_MONOMER

364. MNXR24137_i, EC 3.2.2.27
   uracil + an AP(apurinic or apyrimidinic) site created by glycosylic bond cleavage <=> a DNA with uracil  (intracellular)
   Genes: MetaCyc_GJC0_85_MONOMER

365. MNXR21182_i
   4 H2O + 2 a peptidoglycan dimer (mycobacteria) <=> H(+) + a peptidoglycan with D,D cross-links (mycobacteria) + 4 D-alanine zwitterion + ω, mono-trans,octa-cis-decaprenyl diphosphate  (intracellular)
   Genes: MetaCyc_GJC0_630_MONOMER

366. MNXR21372_i, EC 2.4.1.-
   H(+) + ω, mono-trans,octa-cis-decaprenyl diphosphate + a peptidoglycan dimer (mycobacteria) <=> 2 N-acetylglucosamine--N-acetylmuramyl-(pentapeptide) pyrophosphoryl-decaprenol  (intracellular)
   Genes: MetaCyc_GJC0_630_MONOMER

367. MNXR62270_i, EC 2.4.1.227
   H(+) + N-acetylglucosamine--N-acetylmuramyl-(pentapeptide) pyrophosphoryl-decaprenol + UDP <=> N-acetylmuramoyl-pentapeptide-diphospho-decaprenol + UDP-N-acetyl-alpha-D-glucosamine(2-)  (intracellular)
   Genes: MetaCyc_GJC0_1210_MONOMER

368. MNXR62269_i, EC 2.7.8.-
   UDP-N-acetylmuramoyl-L-alanyl-D-glutamyl-6-carboxy-L-lysyl-D-alanyl-D-alanine + trans,octacis-decaprenyl phosphate <=> N-acetylmuramoyl-pentapeptide-diphospho-decaprenol + UMP(2-)  (intracellular)
   Genes: MetaCyc_GJC0_493_MONOMER

369. MNXR37391_i, EC 2.7.8.13
   ditrans,octacis-undecaprenyl phosphate + UDP-N-acetylmuramoyl-L-alanyl-γ-D-glutamyl-L-lysyl-D-alanine <=> N-acetylmuramoyl-L-alanyl-γ-D-glutamyl-L-lysyl- D-alanyl-diphosphoundecaprenol + UMP(2-)  (intracellular)
   Genes: MetaCyc_GJC0_493_MONOMER

370. MNXR62354_i, EC 2.4.1.227
   H(+) + N-acetylmuramoyl-L-alanyl-D-glutamyl-L-lysyl-D-alanine-diphosphoundecaprenyl-N-acetylglucosamine + UDP <=> N-acetylmuramoyl-L-alanyl-γ-D-glutamyl-L-lysyl- D-alanyl-diphosphoundecaprenol + UDP-N-acetyl-alpha-D-glucosamine(2-)  (intracellular)
   Genes: MetaCyc_GJC0_1210_MONOMER

371. MNXR36198_i, EC 2.7.8.13
   UDP-N-acetylmuramoyl-L-alanyl-gamma-D-glutamyl-L-lysyl-D-alanyl-D-alanine(3-) + ditrans,octacis-undecaprenyl phosphate <=> undecaprenyldiphosphonato-N-acetylmuramoyl-L-alanyl-D-gamma-glutamyl-L-lysyl-D-alanyl-D-alanine + UMP(2-)  (intracellular)
   Genes: MetaCyc_GJC0_493_MONOMER

372. MNXR21181_i
   4 H2O + 2 a peptidoglycan dimer (mycobacteria) <=> H(+) + a peptidoglycan with L,D cross-links (mycobacteria) + 4 D-alanine zwitterion + ω, mono-trans,octa-cis-decaprenyl diphosphate  (intracellular)

373. MNXR62348_i, EC 3.4.16.4
   a peptidoglycan dimer (meso-diaminopimelate containing) + 2 H2O <=> a peptidoglycan with D,D cross-links (meso-diaminopimelate containing) + 2 D-alanine zwitterion + Undecaprenyl diphosphate  (intracellular)
   Genes: MetaCyc_GJC0_644_MONOMER

374. MNXR61525_i, EC 2.4.1.129
   undecaprenyldiphosphonato-N-acetyl-(N-acetylglucosaminyl)muramoyl-L-alanyl-gamma-D-glutamyl-L-lysyl-D-alanyl-D-alanine + peptidoglycan <=> peptidoglycan + Undecaprenyl diphosphate  (intracellular)
   Genes: MetaCyc_GJC0_630_MONOMER

375. MNXR63920_i, EC 2.4.1.129
   H(+) + a peptidoglycan dimer (meso-diaminopimelate containing) + Undecaprenyl diphosphate <=> 2 N-acetylmuramoyl-L-alanyl-D-glutamyl-meso-2,6-diaminopimelyl-D-alanyl-D-alanine-diphosphoundecaprenyl-N-acetylglucosamine  (intracellular)
   Genes: MetaCyc_GJC0_630_MONOMER

376. MNXR20037_i, EC 5.3.3.14
   a cis-Δ3-decenoyl-[acp] <=> a trans-Δ2-decenoyl-[acp]  (intracellular)

377. MNXR24194_i, EC 5.99.1.-
   a DNA segment <=> a DNA segment in reverse orientation  (intracellular)
   Genes: MetaCyc_GJC0_1884_MONOMER

378. MNXR63873_i, EC 2.7.7.-
   single-stranded DNA <=> a short RNA Segment  (intracellular)
   Genes: MetaCyc_GJC0_1844_MONOMER

379. MNXR1047_i, EC 1.11.1.6
   2 H2O + acetaldehyde <=> hydrogen peroxide + ethanol  (intracellular)
   Genes: MetaCyc_GJC0_1606_MONOMER

380. MNXR62124_i
   (S)-4,5-dihydroxypentane-2,3-dione <=> (2R,4S)-2-methyl-2,4-dihydroxydihydrofuran-3-one  (intracellular)

381. MNXR62125_i
   H2O + (2R,4S)-2-methyl-2,4-dihydroxydihydrofuran-3-one <=> (2R,4S)-2-methyltetrahydrofuran-2,3,3,4-tetrol  (intracellular)

382. MNXR61732_i, EC 3.2.1.96
   H2O + a glycopeptide-D-mannosyl-N4-(N-acetyl-D-glucosaminyl)2-asparagine <=> a glycopeptide-D-mannosyl-N4-N-acetyl-D-glucosamine + N-acetyl-D-glucosamine-asparagine  (intracellular)
   Genes: MetaCyc_GJC0_1733_MONOMER

383. D-arabinose-5-phosphate aldose-ketose-isomerase (MNXR300_i), EC 5.3.1.13
   D-arabinose 5-phosphate <=> D-ribulose 5-phosphate(2-)  (intracellular)
   Genes: MetaCyc_GJC0_1647_MONOMER
   KEGG R01530

384. MNXR24134_i
   selenophosphate + tRNA containing 5-methylaminomethyl-2-thiouridylate <=> tRNA containing 5-methylaminomethyl-2-selenouridine + unknown  (intracellular)
   Genes: MetaCyc_GJC0_623_MONOMER

385. D-glycero-beta-D-manno-heptose-7-phosphate aldose-ketose-isomerase (MNXR19002_i), EC 5.3.1.28
   sedoheptulose 7-phosphate(2-) <=> D-glycero-D-manno-heptose 7-phosphate  (intracellular)
   Genes: MetaCyc_GJC0_1311_MONOMER or MetaCyc_GJC0_1639_MONOMER
   KEGG R09768

386. MNXR58824_i, EC 2.7.1.167
   H(+) + D-glycero-beta-D-manno-heptose 1,7-bisphosphate + ADP <=> D-glycero-D-manno-heptose 7-phosphate + ATP  (intracellular)
   Genes: MetaCyc_GJC0_1312_MONOMER

387. MNXR63856_i
   sn-glycerol 1-phosphate(2-) + a diacylglycerol prolipoprotein <=> a prolipoprotein + sn-glycerol 3-phosphate(2-)  (intracellular)
   Genes: MetaCyc_GJC0_461_MONOMER

388. MNXR61799_i, EC 3.4.23.36
   a prolipoprotein + H2O <=> a cleaved lipoprotein signal peptide + lipoprotein  (intracellular)
   Genes: MetaCyc_GJC0_415_MONOMER

389. RXN-13805
   hexadecanedioyl-CoA: C37H60N7O19P3S + sn-glycerol 3-phosphate(2-) <=> CoA + 1-C16:0-DCA-2-LPA: C19H35O9P  (intracellular)
   Genes: MetaCyc_GJC0_379_MONOMER or MetaCyc_GJC0_411_MONOMER

390. MNXR24228_i, EC 3.5.1.28
   GlcNAc-1,6-anhMurNAc-L-Ala-γ-D-Glu-DAP-D-Ala + H2O <=> N-acetyl-β-D-glucosamine(anhydrous)-N-acetylmuramate + L-alanyl-gamma-D-glutamyl-meso-diaminopimelate-D-alanine  (intracellular)
   Genes: MetaCyc_GJC0_1432_MONOMER

391. MNXR20373_i, EC 2.7.1.6
   H(+) + alpha-D-galactose 1-phosphate(2-) + ADP <=> ATP + alpha-D-galactose  (intracellular)
   Genes: MetaCyc_GJC0_1640_MONOMER

392. aryl-sulfate sulfohydrolase (MNXR59230_i), EC 3.1.6.1
   H(+) + phenol + sulfate <=> aryl sulfate + H2O  (intracellular)
   Genes: MetaCyc_GJC0_311_MONOMER
   KEGG R01243

393. MNXR49336_i, EC 5.2.1.8
   peptidylproline (ω = 180) <=> peptidylproline (ω = 0)  (intracellular)
   Genes: MetaCyc_GJC0_114_MONOMER or MetaCyc_GJC0_191_MONOMER or MetaCyc_GJC0_1331_MONOMER

394. MNXR62606_i, EC 3.1.1.29
   H2O + Asn-tRNA(Asn) <=> 2 H(+) + L-asparagine zwitterion + tRNA(Asn)  (intracellular)
   Genes: MetaCyc_GJC0_362_MONOMER

395. MNXR61873_i, EC 3.1.1.29
   H2O + N-substituted aminoacyl-tRNA <=> an N-substituted amino acid + polynucleotide  (intracellular)
   Genes: MetaCyc_GJC0_362_MONOMER

396. L-Leucyl-tRNA:protein leucyltransferase (MNXR59540_i), EC 2.3.2.6
   Leu-tRNA(Leu) + protein polypeptide chain <=> L-leucyl-protein + polynucleotide  (intracellular)
   Genes: MetaCyc_GJC0_1278_MONOMER
   KEGG R03813

397. MNXR63853_i
   polynucleotide <=> tRNA containing 5,6-dihydrouridine  (intracellular)
   Genes: MetaCyc_GJC0_122_MONOMER

398. MNXR61669_i, EC 3.1.31.1
   H2O + polynucleotide <=> a 3' phosphooligonucleotide + nucleoside 3'-phosphate  (intracellular)
   Genes: MetaCyc_GJC0_1087_MONOMER

399. MNXR20792_i
   (S)-4,5-dihydroxypentane-2,3-dione <=> (2S,4S)-2-methyl-2,4-dihydroxydihydrofuran-3-one  (intracellular)

400. MNXR20794_i
   H2O + (2S,4S)-2-methyl-2,4-dihydroxydihydrofuran-3-one <=> (2S,4S)-2-methyl-2,3,3,4-tetrahydroxytetrahydrofuran  (intracellular)

401. beta-Lactamhydrolase (MNXR37040_i), EC 3.5.2.6
   beta-lactam + H2O <=> a substituted β-amino acid  (intracellular)
   Genes: MetaCyc_GJC0_349_MONOMER
   KEGG R03743

402. MNXR37313_i
   beta-D-glucose 1-phosphate(2-) <=> alpha-D-glucose 1-phosphate(2-)  (intracellular)

403. MNXR61880_i, EC 2.3.2.8
   protein polypeptide chain + Arg-tRNA(Arg) <=> tRNA(Arg) + a [protein]-L-arginine  (intracellular)
   Genes: MetaCyc_GJC0_1206_MONOMER

404. MNXR61838_i, EC 5.99.1.3
   ATP + double-stranded DNA <=> a negatively supercoiled DNA + ADP + phosphate  (intracellular)
   Genes: MetaCyc_GJC0_3_MONOMER or MetaCyc_GJC0_1198_MONOMER

405. MNXR20040_i, EC 5.99.1.2
   a negatively supercoiled DNA <=> a relaxed DNA  (intracellular)
   Genes: MetaCyc_GJC0_1893_MONOMER

406. MNXR56429_i, EC 3.1.3.3
   H(+) + serine zwitterion + phosphate <=> H(+) + O-phosphonatooxyserine(2-) + H2O  (intracellular)
   Genes: MetaCyc_GJC0_335_MONOMER

407. MNXR19655_i, EC 3.1.22.4
   DNA combined with exogenous DNA to form a recombinational junction <=> resolution of recombinational junction formation of two intact strands  (intracellular)
   Genes: MetaCyc_GJC0_1584_MONOMER or MetaCyc_GJC0_1940_MONOMER

408. MNXR61487_i, EC 2.1.1.63
   a DNA containing 6-O-methylguanine + peptidyl-cysteine <=> DNA (without 6-O-methylguanine) + a protein-S-methyl-L-cysteine  (intracellular)
   Genes: MetaCyc_GJC0_943_MONOMER

409. MNXR61645_i, EC 3.1.21.1
   double-stranded DNA <=> a 5' phosphodinucleotide + a 5'-phosphooligonucleotide  (intracellular)
   Genes: MetaCyc_GJC0_581_MONOMER or MetaCyc_GJC0_714_MONOMER or MetaCyc_GJC0_1469_MONOMER or MetaCyc_GJC0_261_MONOMER

410. GTP 7,8-8,9-dihydrolase (MNXR2834_i), EC 3.5.4.16
   H2O + GTP <=> H(+) + formate + 7,8-dihydroneopterin 3'-triphosphate(4-)  (intracellular)
   Genes: MetaCyc_GJC0_192_MONOMER
   KEGG R00424

411. Formyl-L-methionyl peptide amidohydrolase (MNXR7342_i), EC 3.5.1.88
   H2O + formyl-L-methionyl peptide <=> H(+) + formate + methionyl peptide  (intracellular)
   Genes: MetaCyc_GJC0_189_MONOMER
   KEGG R05635

412. glycinamide ribonucleotide transformylase (MNXR2552_i), EC 2.1.2.-
   H(+) + N(2)-formyl-N(1)-(5-phospho-D-ribosyl)glycinamide(2-) + ADP + phosphate <=> ATP + formate + N(1)-(5-phospho-D-ribosyl)glycinamide(1-)  (intracellular)
   KEGG R06974

413. Adenosine 3',5'-bisphosphate 3'-phosphohydrolase (MNXR965_i), EC 3.1.3.7
   H2O + adenosine 3',5'-bisphosphate <=> AMP + phosphate  (intracellular)
   Genes: MetaCyc_GJC0_1889_MONOMER
   KEGG R00188

414. MNXR63871_i
   ADP + single-stranded DNA + phosphate <=> a supercoiled duplex DNA + ATP  (intracellular)
   Genes: MetaCyc_GJC0_524_MONOMER or MetaCyc_GJC0_682_MONOMER or MetaCyc_GJC0_888_MONOMER or MetaCyc_GJC0_1270_MONOMER

415. MNXR2316_i, EC 6.3.3.2
   (6R)-5,10-methenyltetrahydrofolate + ADP + phosphate <=> (6S)-5-formyltetrahydrofolate(2-) + ATP  (intracellular)

416. MNXR24138_i, EC 4.2.99.18
   a DNA containing a apyrimidinic site <=> a damaged DNA pyrimidine  (intracellular)
   Genes: MetaCyc_GJC0_715_MONOMER

417. MNXR20028_i, EC 4.2.99.18
   a 3'-terminal unsaturated sugar + a 5'-phosphopolynucleotide <=> a DNA containing abasic site  (intracellular)
   Genes: MetaCyc_GJC0_1252_MONOMER or MetaCyc_GJC0_715_MONOMER

418. MNXR62919_i, EC 3.1.3.27
   H2O + phosphatidylglycerophosphate (1-octadecenoyl(9Z), 2-palmitoyl) <=> phosphate + 1-18:1-2-16:0-phosphatidylglycerol  (intracellular)
   Genes: MetaCyc_GJC0_1812_MONOMER

419. MNXR24217_i, EC 3.2.1.-
   a peptidoglycan polymer <=> a peptidoglycan polymer with GlcNAc end + a peptidoglycan polymer with 1,6-anhydromuropeptide end  (intracellular)
   Genes: MetaCyc_GJC0_765_MONOMER or MetaCyc_GJC0_950_MONOMER

420. MNXR24028_i, EC 1.20.4.1
   H2O + arsenite(1-) + an oxidized glutaredoxin <=> a reduced glutaredoxin + arsenate(2-)  (intracellular)
   Genes: MetaCyc_GJC0_1762_MONOMER

421. BIOMASS_REACTION
   glycine + L-tyrosine zwitterion + L-aspartate(1-) + L-lysinium(1+) + L-threonine zwitterion + L-isoleucine zwitterion + L-leucine zwitterion + L-valine zwitterion + L-argininium(1+) + L-asparagine zwitterion + glutamate(1-) + L-glutamine zwitterion + L-proline + L-histidine zwitterion + L-alanine zwitterion + L-serine + L-cysteine zwitterion + L-methionine zwitterion + L-phenylalanine + L-tryptophan zwitterion + AMP + GMP(3-) + CMP + UMP(2-) + dAMP + dGMP(2-) + dCMP(2-) + dTMP + glycogen + ATP => ADP + phosphate + biomass  (biomass)

422. MNXR63988_i, EC 1.17.4.-
   H2O + dGDP + an oxidized NrdH glutaredoxin-like protein <=> GDP(2-) + a reduced NrdH glutaredoxin-like protein  (intracellular)

423. MNXR63987_i, EC 1.17.4.-
   H2O + dADP + an oxidized NrdH glutaredoxin-like protein <=> ADP + a reduced NrdH glutaredoxin-like protein  (intracellular)

424. MNXR62119_i, EC 1.17.4.-
   CDP + an oxidized NrdH glutaredoxin-like protein <=> H2O + dCDP + a reduced NrdH glutaredoxin-like protein  (intracellular)

425. MNXR63986_i, EC 1.17.4.-
   UDP + a reduced NrdH glutaredoxin-like protein <=> H2O + dUDP + an oxidized NrdH glutaredoxin-like protein  (intracellular)

426. MNXR20651_i, EC 2.7.4.1
   ATP + long chain polyphosphate <=> long chain polyphosphate + ADP  (intracellular)
   Genes: MetaCyc_GJC0_1577_MONOMER

427. MNXR19827_i, EC 3.4.11.-, 3.4.11.2, 3.4.21.-
   polypeptide <=> 2 polypeptide  (intracellular)
   Genes: MetaCyc_GJC0_1587_MONOMER